Exchange and demand reactions in Lactiplantibacillus plantarum
Subsystem of Lactobacillus plantarum strain RI-140 (Tjmoutinho/Lactobacillus), a genome-scale metabolic model of Lactiplantibacillus plantarum. It holds 102 reactions.

Boundary reactions, extracellular, both ways: H+; L-methionine R-oxide; Pb; Glycine; L-alanylglycine; ala-L-Thr-L; ala-L-glu-L; Salicin; Cd2+; GLUM; D-Fructose; Glycerol-3-phosphate; H2O; L-Glutamate; Na+; Cu2+; L-Arabinose; D-Mannitol; Cys-Gly; GLCN; NH3; Ni2+; Fe2+; Maltose; Glycerol; Gly-Met; Phosphate; L-Methionine; Choline sulfate; Zn2+; Choline; ala-L-asp-L; Sucrose; Dulcose; Gly-Phe; D-Serine; L-Serine; Xylose; Ferrichrome; D-Methionine; N-Acetyl-D-glucosamine; Butyro-betaine; Gly-Cys; Ursin; XAN; Gly-Gln; Allantoin; Riboflavin; Sorbitol; D-Alanine; Galactose; L-Malate; 2-Oxoglutarate; Cytosine; Mg; D-Mannose; Thiamin; L-Lactate; L-Lysine; BET; Gly-Tyr; fe3; Mn2+; Co2+; ARSENOBETAINE; L-Methionine S-oxide; Hg2+; Ala-Leu; gly-asp-L; D-Glucose; TRHL; D-Ribose; HYXN; crotonobetaine; gly-pro-L; Gly-Leu; BIOT; O2; gly-glu-L; Ala-Gln; Uracil; L-Glutamine; met-L-ala-L; gly-asn-L; K+; Ala-His; CELB; CO2; Ca2+; PAN; Cl-; Sulfate; Spermidine; ocdca; Nicotinamide ribonucleotide; Lanosterol; Folate; Menaquinone 7; Heme; L-Valine; L-Isoleucine.

Boundary reactions, cytosol, both ways: Biomass.